Cardiolipin Biosynthesis CL(i-13:0/15:0/i-20:0/a-21:0) (SMP0232922)

Organism: Homo sapiens
Category: Metabolite Pathway / Metabolic

Description:
Cardiolipin (CL) is an important component of the inner mitochondrial membrane where it constitutes about 20% of the total lipid composition. It is essential for the optimal function of numerous enzymes that are involved in mitochondrial energy metabolism (Wikipedia). Cardiolipin biosynthesis occurs mainly in the mitochondria, but there also exists an alternative synthesis route for CDP-diacylglycerol that takes place in the endoplasmic reticulum. This second route may supplement this pathway. All membrane-localized enzymes are coloured dark green in the image. First, dihydroxyacetone phosphate (or glycerone phosphate) from glycolysis is used by the cytosolic enzyme glycerol-3-phosphate dehydrogenase [NAD(+)] to synthesize sn-glycerol 3-phosphate. Second, the mitochondrial outer membrane enzyme glycerol-3-phosphate acyltransferase esterifies an acyl-group to the sn-1 position of sn-glycerol 3-phosphate to form 1-acyl-sn-glycerol 3-phosphate (lysophosphatidic acid or LPA). Third, the enzyme 1-acyl-sn-glycerol-3-phosphate acyltransferase converts LPA into phosphatidic acid (PA or 1,2-diacyl-sn-glycerol 3-phosphate) by esterifying an acyl-group to the sn-2 position of the glycerol backbone. PA is then transferred to the inner mitochondrial membrane to continue cardiolipin synthesis. Fourth, magnesium-dependent phosphatidate cytidylyltransferase catalyzes the conversion of PA into CDP-diacylglycerol. Fifth, CDP-diacylglycerol--glycerol-3-phosphate 3-phosphatidyltransferase synthesizes phosphatidylglycerophosphate (PGP). Sixth, phosphatidylglycerophosphatase and protein-tyrosine phosphatase dephosphorylates PGP to form phosphatidylglycerol (PG). Last, cardiolipin synthase catalyzes the synthesis of cardiolipin by transferring a phosphatidyl group from a second CDP-diacylglycerol to PG. It requires a divalent metal cation cofactor.

Reactions among these elements:
1. Dihydroxyacetone phosphate + NADH => Glycerol 3-phosphate + NAD; enzyme: Glycerol-3-phosphate dehydrogenase [NAD(+)], cytoplasmic (GPD1)
2. Isotridecanoyl-CoA + Glycerol 3-phosphate => Coenzyme A + LysoPA(i-13:0/0:0); enzyme: Glycerol-3-phosphate acyltransferase (GPAM)

Proteins:
Glycerol-3-phosphate dehydrogenase [NAD(+)], cytoplasmic (GPD1, P21695); 1-Acyl-sn-glycerol-3-phosphate acyltransferase epsilon (AGPAT5, Q9NUQ2); Phosphatidate cytidylyltransferase 2 (CDS2, O95674); CDP-diacylglycerol--glycerol-3-phosphate 3-phosphatidyltransferase, mitochondrial (PGS1, Q32NB8); Phosphatidylglycerophosphatase and protein-tyrosine phosphatase 1 (PTPMT1, Q8WUK0); Cardiolipin synthase (CRLS1, Q9UJA2); Glycerol-3-phosphate acyltransferase

Genes in the diagram:
GPAM

Metabolites:
CDP-DG(i-20:0/a-21:0); Coenzyme A; Cytidine monophosphate; Cytidine triphosphate; Dihydroxyacetone phosphate; Glycerol 3-phosphate; Hydrogen Ion; Isotridecanoyl-CoA; LysoPA(i-13:0/0:0); NAD; NADH; Pentadecanoyl-CoA; PG(16:0/16:0); Phosphate; Pyrophosphate; Water

References:
PMID 16678169, PMID 21173190, PMID 22409430, PMID 18238778, PMID 16460752, PMID 24549054, PMID 7772607, PMID 14702039, PMID 17974005